Protein export - Streptomyces sp. fd1-xmd
KEGG pathway stfd03060
Organism: Streptomyces sp. fd1-xmd (Prokaryotes > Bacteria > Actinomycetota > Streptomyces)
The steps and any description are KEGG's general ones. This genome's genes are matched to them by orthology.
Only part of this genome's gene assignments is listed here.
Class: Genetic Information Processing > Folding, sorting and degradation

Genes:
- ffs (B1K54_17765): signal recognition particle 4.5S RNA [K01983]
